# Cardiolipin Biosynthesis CL(13:0/21:0/a-21:0/a-25:0) (PW272114)

Organism: Mus musculus
Category: Metabolic
Propagated by homology from PW197623

## Summary
Cardiolipin (CL) is an important component of the inner mitochondrial membrane where it constitutes about 20% of the total lipid composition. It is essential for the optimal function of numerous enzymes that are involved in mitochondrial energy metabolism (Wikipedia). Cardiolipin biosynthesis occurs mainly in the mitochondria, but there also exists an alternative synthesis route for CDP-diacylglycerol that takes place in the endoplasmic reticulum. This second route may supplement this pathway. All membrane-localized enzymes are coloured dark green in the image. First, dihydroxyacetone phosphate (or glycerone phosphate) from glycolysis is used by the cytosolic enzyme glycerol-3-phosphate dehydrogenase [NAD(+)] to synthesize sn-glycerol 3-phosphate. Second, the mitochondrial outer membrane enzyme glycerol-3-phosphate acyltransferase esterifies an acyl-group to the sn-1 position of sn-glycerol 3-phosphate to form 1-acyl-sn-glycerol 3-phosphate (lysophosphatidic acid or LPA). Third, the enzyme 1-acyl-sn-glycerol-3-phosphate acyltransferase converts LPA into phosphatidic acid (PA or 1,2-diacyl-sn-glycerol 3-phosphate) by esterifying an acyl-group to the sn-2 position of the glycerol backbone. PA is then transferred to the inner mitochondrial membrane to continue cardiolipin synthesis. Fourth, magnesium-dependent phosphatidate cytidylyltransferase catalyzes the conversion of PA into CDP-diacylglycerol. Fifth, CDP-diacylglycerol--glycerol-3-phosphate 3-phosphatidyltransferase synthesizes phosphatidylglycerophosphate (PGP). Sixth, phosphatidylglycerophosphatase and protein-tyrosine phosphatase dephosphorylates PGP to form phosphatidylglycerol (PG). Last, cardiolipin synthase catalyzes the synthesis of cardiolipin by transferring a phosphatidyl group from a second CDP-diacylglycerol to PG. It requires a divalent metal cation cofactor.

## Proteins
Glycerol-3-phosphate dehydrogenase [NAD(+)], cytoplasmic (Gpd1, P13707); Glycerol-3-phosphate dehydrogenase [NAD(+)], cytoplasmic (Gpd1, Q5DTS5); 1-Acyl-sn-glycerol-3-phosphate acyltransferase epsilon (Agpat5, Q9D1E8); 1-acyl-sn-glycerol-3-phosphate acyltransferase epsilon (Agpat5, Q8CGN6); Phosphatidate cytidylyltransferase 2 (Cds2, Q99L43); Phosphatidate cytidylyltransferase 2 (Cds2, Q6NSU1); CDP-diacylglycerol--glycerol-3-phosphate 3-phosphatidyltransferase, mitochondrial (Pgs1, Q8BHF7); CDP-diacylglycerol--glycerol-3-phosphate 3-phosphatidyltransferase, mitochondrial (Pgs1, Q8R4R7); Phosphatidylglycerophosphatase and protein-tyrosine phosphatase 1 (Ptpmt1, Q66GT5); Phosphatidylglycerophosphatase and protein-tyrosine phosphatase 1 (Ptpmt1, Q9D622); Glycerol-3-phosphate acyltransferase; Cardiolipin synthase

## Genes in the diagram
Gpam, Crls1

## Metabolites
CDP-DG(a-21:0/a-25:0); Coenzyme A; Cytidine monophosphate; Cytidine triphosphate; Dihydroxyacetone phosphate; Glycerol 3-phosphate; Heneicosanoyl-CoA; Hydrogen Ion; NAD; NADH; PG(16:0/16:0); Phosphate; Pyrophosphate; Tridecanoyl-CoA; Water

## Reactions among these elements
1. Dihydroxyacetone phosphate + NADH => Glycerol 3-phosphate + NAD; enzyme: Glycerol-3-phosphate dehydrogenase [NAD(+)], cytoplasmic (Gpd1)